Exchange and demand reactions in an organism or community that the file does not name
Subsystem of community_bif_fab (SophiaSantos/DesignOptimizationMicrobialCommunities), a genome-scale metabolic model of an organism or community that the file does not name. It holds 85 reactions.

Boundary reactions, common pool, both ways: Glycolaldehyde_C2H4O2 (pool); H+_ (pool); Maltose_C12H22O11 (pool); Phosphate_H3O4P (pool); D-Glyceraldehyde_C3H6O3 (pool); L-Glutamate_C5H9NO4 (pool); Fe3+_Fe (pool); Maltopentaose_C30H52O26 (pool); 1,4-alpha-D-glucan_C36H62O31 (pool); Calcium_Ca (pool); L-Arginine_C6H14N4O2 (pool); Stachyose_C24H42O21 (pool); nickel_ (pool); Nicotinate_C6H5NO2 (pool); L-Lactate_C3H5O3 (pool); Urea_CH4N2O (pool); L-Isoleucine_C6H13NO2 (pool); Glycerol_C3H8O3 (pool); Cellobiose_C12H22O11 (pool); L-Proline_C5H9NO2 (pool); L-Methionine_C5H11NO2S (pool); Cyanate_CNO (pool); D-Glucose_C6H12O6 (pool); L-Glutamine_C5H10N2O3 (pool); Maltotriose_C18H32O16 (pool); Orotate_C5H4N2O4 (pool); Fe2+_Fe (pool); Glycolaldehyde_C2H4O2 (pool); Maltohexaose_C36H62O31 (pool); Hydrogen sulfide_H2S (pool); Ammonium_H3N (pool); H+_ (pool); L-Leucine_C6H13NO2 (pool); L-Valine_C5H11NO2 (pool); CO2_CO2 (pool); L-Threonine_C4H9NO3 (pool); Adenosine_C10H13N5O4 (pool); H2O_H2O (pool); Sodium_Na (pool); magnesium_Mg (pool); 4-Amino-5-hydroxymethyl-2-methylpyrimidine_C6H9N3O (pool); L-Serine_C3H7NO3 (pool); Formate_CH2O2 (pool); Lactose_C12H22O11 (pool); Aerobactin_C22H36N4O13 (pool); L-Cysteine_C3H7NO2S (pool); Uracil_C4H4N2O2 (pool); Succinate_C4H6O4 (pool); psicoselysine_C12H25N2O7 (pool); Maltotetraose_C24H42O21 (pool); coprogen_C35H52N6O13Fe (pool); Ethanol_C2H6O (pool); L-Arabinose_C5H10O5 (pool); Cu+_Cu (pool); D-Galactose_C6H12O6 (pool); potassium_K (pool); Acetate_C2H4O2 (pool); Raffinose_C18H32O16 (pool); Xanthine_C5H4N4O2 (pool); L-Tryptophan_C11H12N2O2 (pool); Melibiose_C12H22O11 (pool); coprogen_C35H52N6O13Fe (pool); aerobactin minus Fe3_C22H33N4O13 (pool); L-Lactate_C3H5O3 (pool); Co2+_Co (pool); Zinc_Zn (pool); H2O_H2O (pool); Butyrate_C4H8O2 (pool); Folate_C19H19N7O6 (pool); psicoselysine_C12H25N2O7 (pool); Mn2+_ (pool); D-Fructose_C6H12O6 (pool); Hg2+_Hg (pool); Cu2+_Cu (pool); Maltopentaose_C30H52O26 (pool); 1,4-alpha-D-glucan_C36H62O31 (pool); Glycine_C2H5NO2 (pool); Maltotriose_C18H32O16 (pool); L-Tyrosine_C9H11NO3 (pool); Cadmium_Cd (pool); Fe3+_Fe (pool); L-Alanine_C3H7NO2 (pool).
Boundary reactions, cytosol (iBif452), both ways: Glycolaldehyde_C2H4O2 (iBif452); H+_ (iBif452).
Boundary reactions, cytosol (iFap484), both ways: H+_ (iFap484).